# Pentose phosphate pathway - Nocardioides sp. WV_118_6
KEGG pathway nocw00030
Organism: Nocardioides sp. WV_118_6 (Prokaryotes > Bacteria > Actinomycetota > Nocardioides)
Genes are placed on KEGG's reference pathway by orthology. The organism may not use every step.
Only part of this genome's gene assignments is listed here.
Class: Metabolism > Carbohydrate metabolism

Pentose phosphate pathway, oxidative phase, glucose-6P => ribulose-5P (module M00006, complete in this genome):
1. beta-D-Glucose 6-phosphate => D-Glucono-1,5-lactone 6-phosphate. beta-D-Glucose 6-phosphate + NADP+ <=> D-Glucono-1,5-lactone 6-phosphate + NADPH + H+ (R02736, EC 1.1.1.363, 1.1.1.49). Catalysed by glucose-6-phosphate 1-dehydrogenase: zwf (ABFU82_11685), zwf (ABFU82_26760). Alternatively: beta-D-Glucose 6-phosphate + NAD+ <=> D-Glucono-1,5-lactone 6-phosphate + NADH + H+ (R10907, EC 1.1.1.363). Catalysed by glucose-6-phosphate 1-dehydrogenase: zwf.
2. D-Glucono-1,5-lactone 6-phosphate => 6-Phospho-D-gluconate. D-Glucono-1,5-lactone 6-phosphate + H2O <=> 6-Phospho-D-gluconate (R02035, EC 3.1.1.31). Catalysed by 6-phosphogluconolactonase: pgl (ABFU82_07110).
3. 6-Phospho-D-gluconate => D-Ribulose 5-phosphate. 6-Phospho-D-gluconate + NADP+ <=> D-Ribulose 5-phosphate + CO2 + NADPH + H+ (R01528, EC 1.1.1.44). Catalysed by 6-phosphogluconate dehydrogenase: gnd (ABFU82_20135). Alternatively: 6-Phospho-D-gluconate + NAD+ <=> D-Ribulose 5-phosphate + CO2 + NADH + H+ (R10221, EC 1.1.1.343). Catalysed by 6-phosphogluconate dehydrogenase: gnd.

Pentose phosphate pathway (Pentose phosphate cycle) (module M00004, partly present):
1. beta-D-Glucose 6-phosphate => D-Glucono-1,5-lactone 6-phosphate. Reaction R02736 (zwf), as in step 1 of module M00006. Alternatively: Reaction R10907 (zwf), as in step 1 of module M00006.
2. D-Glucono-1,5-lactone 6-phosphate => 6-Phospho-D-gluconate. Reaction R02035 (pgl), as in step 2 of module M00006.
3. 6-Phospho-D-gluconate => D-Ribulose 5-phosphate. Reaction R01528 (gnd), as in step 3 of module M00006. Alternatively: Reaction R10221 (gnd), as in step 3 of module M00006.
4. D-Ribulose 5-phosphate <=> D-Xylulose 5-phosphate (R01529, EC 5.1.3.1). Catalysed by ribulose-phosphate 3-epimerase: rpe (ABFU82_07595).
5. From the product of step 3: D-Ribulose 5-phosphate <=> D-Ribose 5-phosphate. Reaction R01056.
6. D-Ribose 5-phosphate + D-Xylulose 5-phosphate <=> Sedoheptulose 7-phosphate + D-Glyceraldehyde 3-phosphate. Reaction R01641.
7. Sedoheptulose 7-phosphate + D-Glyceraldehyde 3-phosphate <=> D-Erythrose 4-phosphate + D-Fructose 6-phosphate (R08575, EC 2.2.1.2). Catalysed by transaldolase: tal (ABFU82_07100).
8. D-Erythrose 4-phosphate + D-Xylulose 5-phosphate <=> D-Fructose 6-phosphate + D-Glyceraldehyde 3-phosphate. Reaction R01067.
9. D-Fructose 6-phosphate <=> alpha-D-Glucose 6-phosphate. alpha-D-Glucose 6-phosphate <=> D-Fructose 6-phosphate (R13199, EC 5.3.1.9). Catalysed by glucose-6-phosphate isomerase: pgi (ABFU82_07105).
10. alpha-D-Glucose 6-phosphate <=> beta-D-Glucose 6-phosphate (R02739, EC 5.3.1.9). Catalysed by glucose-6-phosphate isomerase: pgi.

Further reactions:
* D-Fructose 1,6-bisphosphate <=> D-Glyceraldehyde 3-phosphate. D-Fructose 1,6-bisphosphate <=> Glycerone phosphate + D-Glyceraldehyde 3-phosphate (R01068, EC 4.1.2.13). Catalysed by fructose-bisphosphate aldolase, class II: fbaA (ABFU82_16110).
* D-Fructose 1,6-bisphosphate => D-Fructose 6-phosphate. D-Fructose 1,6-bisphosphate + H2O <=> D-Fructose 6-phosphate + Orthophosphate (R00762, EC 3.1.3.11). Catalysed by fructose-1,6-bisphosphatase II: glpX (ABFU82_26435).
* alpha-D-Glucose 6-phosphate <=> beta-D-Fructose 6-phosphate (R02740, EC 5.3.1.9). Catalysed by glucose-6-phosphate isomerase: pgi.
* 2-Deoxy-D-ribose 5-phosphate <=> D-Glyceraldehyde 3-phosphate. 2-Deoxy-D-ribose 5-phosphate <=> D-Glyceraldehyde 3-phosphate + Acetaldehyde (R01066, EC 4.1.2.4). Catalysed by deoxyribose-phosphate aldolase: deoC (ABFU82_13415).

Modules complete in this genome:
* Pentose phosphate pathway, oxidative phase, glucose-6P => ribulose-5P (M00006)
* Pentose phosphate pathway, non-oxidative phase, fructose-6P => ribose-5P (M00007)
